Lactobacillus gastricus PS3 (Tjmoutinho/Lactobacillus): Arginine and proline metabolism
Organism: Limosilactobacillus gastricus PS3
19 reactions and 17 genes.
The model file names no subsystems; reactions are grouped by the subsystem or pathway that their identifiers have in BiGG, VMH, KEGG or MetaCyc, so a group may be only a fragment of its pathway.

1. Creatinine iminohydrolase (rxn02090_c), EC 3.5.4.1, 3.5.4.21
   H2O + H+ + Creatinine <-> NH3 + N-Methylhydantoin  (cytosol)
   Genes: 1144300_._3_._peg_._1035 or 1144300_._3_._peg_._338

2. 1-Pyrroline-4-hydroxy-2-carboxylate aminohydrolase (decyclizing) (rxn01635_c), EC 3.5.4.22
   NH3 + 2,5-Dioxopentanoate -> H2O + H+ + 1-Pyrroline-4-hydroxy-2-carboxylate  (cytosol)
   Genes: 1144300_._3_._peg_._1037

3. gamma-glutamyl-gamma aminobutyric acid dehydrogenase (rxn05127_c), EC 1.2.1.-
   H2O + NADP + gamma-glutamyl-gamma-butyraldehyde -> NADPH + 2 H+ + gamma-Glutamyl-GABA  (cytosol)
   Genes: 1144300_._3_._peg_._1114

4. N2-Acetyl-L-ornithine:2-oxoglutarate aminotransferase (rxn01637_c), EC 2.6.1.11
   2-Oxoglutarate + N-Acetylornithine <-> L-Glutamate + 2-Acetamido-5-oxopentanoate  (cytosol)
   Genes: 1144300_._3_._peg_._584 or 1144300_._3_._peg_._585

5. ATP:L-glutamate 5-phosphotransferase (rxn00179_c), EC 2.7.2.11
   ATP + L-Glutamate <-> ADP + L-Glutamyl 5-phosphate  (cytosol)
   Genes: 1144300_._3_._peg_._715

6. L-glutamate-5-semialdehyde:NADP+ 5-oxidoreductase (phosphorylating) (rxn02373_c), EC 1.2.1.41
   NADPH + H+ + L-Glutamyl 5-phosphate -> NADP + Phosphate + L-Glutamate5-semialdehyde  (cytosol)
   Genes: 1144300_._3_._peg_._714

7. L-glutamate 5-semialdehyde dehydratase (spontaneous) (rxn02374_c)
   L-Glutamate5-semialdehyde -> H2O + H+ + 1-Pyrroline-5-carboxylate  (cytosol)

8. L-Proline:NADP+ 5-oxidoreductase (rxn00931_c), EC 1.5.1.2
   NADP + L-Proline <-> NADPH + 2 H+ + 1-Pyrroline-5-carboxylate  (cytosol)
   Genes: 1144300_._3_._peg_._713

9. L-Proline:NAD+ 5-oxidoreductase (rxn00929_c), EC 1.5.1.2
   NAD + L-Proline <-> NADH + 2 H+ + 1-Pyrroline-5-carboxylate  (cytosol)
   Genes: 1144300_._3_._peg_._713

10. Acetyl-CoA:L-glutamate N-acetyltransferase (rxn00192_c), EC 2.3.1.1
   Acetyl-CoA + L-Glutamate -> CoA + H+ + N-Acetyl-L-glutamate  (cytosol)
   Genes: 1144300_._3_._peg_._587

11. N2-Acetyl-L-ornithine:L-glutamate N-acetyltransferase (rxn01636_c), EC 2.3.1.35
   L-Glutamate + N-Acetylornithine <-> Ornithine + N-Acetyl-L-glutamate  (cytosol)
   Genes: 1144300_._3_._peg_._587

12. L-ornithine carboxy-lyase (putrescine-forming) (rxn00470_c), EC 4.1.1.17
   Ornithine + H+ -> CO2 + Putrescine  (cytosol)
   Genes: 1144300_._3_._peg_._88

13. Carbamoyl-phosphate:L-ornithine carbamoyltransferase (rxn01019_c), EC 2.1.3.3
   Ornithine + Carbamoylphosphate -> Phosphate + H+ + Citrulline  (cytosol)
   Genes: 1144300_._3_._peg_._583

14. ATP:N-acetyl-L-glutamate 5-phosphotransferase (rxn01917_c), EC 2.7.2.8
   ATP + N-Acetyl-L-glutamate <-> ADP + n-acetylglutamyl-phosphate  (cytosol)
   Genes: 1144300_._3_._peg_._586 or 1144300_._3_._peg_._586

15. N-acetyl-L-glutamate-5-semialdehyde:NADP+ 5-oxidoreductase (phosphrylating) (rxn02465_c), EC 1.2.1.38
   NADPH + H+ + n-acetylglutamyl-phosphate -> NADP + Phosphate + 2-Acetamido-5-oxopentanoate  (cytosol)
   Genes: 1144300_._3_._peg_._588

16. 4-Guanidinobutanamide amidohydrolase (rxn02275_c), EC 3.5.1.4
   H2O + 4-Guanidinobutanamide -> NH3 + 4-Guanidinobutanoate  (cytosol)
   Genes: 1144300_._3_._peg_._596

17. 4-aminobutanal:NAD+ 1-oxidoreductase (rxn01851_c), EC 1.2.1.-, 1.2.1.19, 1.2.1.3
   H2O + NAD + 4-Aminobutanal -> NADH + 2 H+ + GABA  (cytosol)
   Genes: 1144300_._3_._peg_._1114

18. rxn05126 (rxn05126_c), EC 1.2.1.-
   H2O + NAD + gamma-glutamyl-gamma-butyraldehyde -> NADH + 2 H+ + gamma-Glutamyl-GABA  (cytosol)
   Genes: 1144300_._3_._peg_._1114

19. Urea-1-carboxylate amidohydrolase (rxn00002_c), EC 3.5.1.54
   H2O + 3 H+ + Allophanate -> 2 CO2 + 2 NH3  (cytosol)
   Genes: 1144300_._3_._peg_._824 and 1144300_._3_._peg_._825

Genes: 1144300_._3_._peg_._715, 1144300_._3_._peg_._587, 1144300_._3_._peg_._1035, 1144300_._3_._peg_._338, 1144300_._3_._peg_._88, 1144300_._3_._peg_._1037, 1144300_._3_._peg_._1114, 1144300_._3_._peg_._584, 1144300_._3_._peg_._585, 1144300_._3_._peg_._596, 1144300_._3_._peg_._586, 1144300_._3_._peg_._713, 1144300_._3_._peg_._714, 1144300_._3_._peg_._588, 1144300_._3_._peg_._824, 1144300_._3_._peg_._825, 1144300_._3_._peg_._583